Isoleucine Biosynthesis (SMP0399169)

Organism: Neisseria mucosa ATCC 25996
Category: Metabolite Pathway / Metabolic
Propagated by homology from SMP0000838

Summary
Isoleucine biosynthesis begins with L-threonine from the threonine biosynthesis pathway. L-threonine interacts with threonine dehydratase biosynthetic releasing water, a hydrogen ion and (2Z)-2-aminobut-2-enoate. The latter is isomerized into a 2-iminobutanoate which interacts with water and a hydrogen ion spontaneously, resulting in the release of ammonium and 2-ketobutyric acid. 2-ketobutyric acid reacts with pyruvic acid and hydrogen ions through an acetohydroxybutanoate synthase / acetolactate synthase 2 resulting in carbon dioxide and (S)-2-Aceto-2-hydroxybutanoic acid. (S)-2-Aceto-2-hydroxybutanoic acid is reduced by an NADPH driven acetohydroxy acid isomeroreductase releasing NADP and acetohydroxy acid isomeroreductase. The latter compound is dehydrated by a dihydroxy acid dehydratase resulting in 3-methyl-2-oxovaleric acid. This compound reacts in a reversible reaction with L-glutamic acid through a Branched-chain-amino-acid aminotransferase resulting in oxoglutaric acid and L-isoleucine. L-isoleucine can also be transported into the cytoplasm through two different methods: a branched chain amino acid ABC transporter or a branched chain amino acid transporter BrnQy.